Amino sugar and nucleotide sugar metabolism in Lactobacillus sp. UBA5814
Subsystem of Lactobacillus sp. UBA5814 (Tjmoutinho/Lactobacillus), a genome-scale metabolic model of Lactobacillus sp. UBA5814. It holds 12 reactions and 10 genes.
The model file names no subsystems; reactions are grouped by the subsystem or pathway that their identifiers have in BiGG, VMH, KEGG or MetaCyc, so a group may be only a fragment of its pathway.

reaction | equation | compartment | EC | gene rule | PMID
rxn02975_c: CDP-3,6-dideoxy-D-glucose 2-epimerase | CDPparatose ⇌ CDPtyvelose | cytosol | 5.1.3.10 | 1946730_._3_._peg_._188 | -
rxn01484_c: N-Acetyl-D-glucosamine-6-phosphate amidohydrolase | H2O + N-Acetyl-D-glucosamine 6-phosphate ⇌ Acetate + D-Glucosamine phosphate | cytosol | 3.5.1.25 | 1946730_._3_._peg_._104 | -
rxn00552_c: D-glucosamine-6-phosphate aminohydrolase (ketol isomerizing) | H2O + D-Glucosamine phosphate → NH3 + D-fructose-6-phosphate | cytosol | 3.5.99.6 | 1946730_._3_._peg_._1138 | -
rxn01485_c: D-Glucosamine 1-phosphate 1,6-phosphomutase | D-Glucosamine1-phosphate ⇌ D-Glucosamine phosphate | cytosol | 5.4.2.10 | 1946730_._3_._peg_._17 or 1946730_._3_._peg_._47 | -
rxn02285_c: UDP-N-acetylmuramate:NADP+ oxidoreductase | NADP + UDP-MurNAc ⇌ NADPH + H+ + UDP-N-acetylglucosamine enolpyruvate | cytosol | 1.1.1.158, 1.3.1.98 | 1946730_._3_._peg_._25 | -
rxn00461_c: Phosphoenolpyruvate:UDP-N-acetyl-D-glucosamine 1-carboxyvinyl-transferase | UDP-N-acetylglucosamine + Phosphoenolpyruvate ⇌ Phosphate + UDP-N-acetylglucosamine enolpyruvate | cytosol | 2.5.1.7 | 1946730_._3_._peg_._382 | -
rxn03638_c: Acetyl-CoA:D-glucosamine-1-phosphate N-acetyltransferase | Acetyl-CoA + D-Glucosamine1-phosphate → CoA + H+ + N-Acetyl-D-glucosamine1-phosphate | cytosol | 2.3.1.157 | 1946730_._3_._peg_._375 and 1946730_._3_._peg_._375 | -
rxn00293_c: UTP:N-acetyl-alpha-D-glucosamine-1-phosphate uridylyltransferase | UTP + N-Acetyl-D-glucosamine1-phosphate ⇌ PPi + UDP-N-acetylglucosamine | cytosol | 2.7.7.23 | 1946730_._3_._peg_._375 and 1946730_._3_._peg_._375 | -
rxn00292_c: UDP-N-acetyl-D-glucosamine 2-epimerase | H2O + UDP-N-acetylglucosamine → UDP + N-Acetyl-D-mannosamine | cytosol | 3.2.1.183, 5.1.3.14 | 1946730_._3_._peg_._188 | -
rxn00295_c: UDP-N-acetyl-D-glucosamine 4-epimerase | UDP-N-acetylglucosamine ⇌ UDP-N-acetyl-D-galactosamine | cytosol | 5.1.3.2, 5.1.3.7 | 1946730_._3_._peg_._707 | -
rxn00297_c: UDP-N-acetyl-D-glucosamine 2-epimerase | UDP-N-acetylglucosamine ⇌ UDP-N-acetyl-D-mannosamine | cytosol | 5.1.3.14 | 1946730_._3_._peg_._188 | -
rxn01455_c: ATP:D-galacturonate 1-phosphotransferase | ATP + D-Galacturonate ⇌ ADP + H+ + D-Galacturonate 1-phosphate | cytosol | 2.7.1.44 | 1946730_._3_._peg_._164 | -